P3_G6 (Mvgnu/glyclact), a genome-scale metabolic model of an organism or community that the file does not name: subsystems with one or two reactions
The model file names no subsystems; reactions are grouped by the subsystem or pathway that their identifiers have in BiGG, VMH, KEGG or MetaCyc, so a group may be only a fragment of its pathway.

Benzoate degradation
- CoA + 3-Oxoadipyl-CoA => Acetyl-CoA + Succinyl-CoA in the cytosol. 3-oxoadipyl-CoA thiolase (EC 2.3.1.16, 2.3.1.174), encoded by ACHFPADA_02894.

Urea cycle and metabolism of amino groups
- 4-Aminobutanal + H2O + NADP+ <=> 4-Aminobutanoate + 2 H+ + NADPH in the cytosol. 4-Aminobutyraldehyde:NAD+ oxidoreductase (EC 1.2.1.3), encoded by ACHFPADA_02652 or ACHFPADA_02717.

Alternate Carbon, Ascorbate and Aldarate Metabolism
- 5-Dehydro-4-deoxy-D-glucarate + H+ => 2 5 Dioxopentanoate + CO2 + H2O in the cytosol. 5 dehydro 4 deoxyglucarate dehydratase   decarboxylating, encoded by ACHFPADA_02131.
- 2 5 Dioxopentanoate + H2O + NADP+ <=> 2-Oxoglutarate + 2 H+ + NADPH in the cytosol. Ketoglutarate semialdehyde dehydrogenase, encoded by ACHFPADA_02133.

Other Amino Acid Metabolism
- 4 Acetamidobutanoate + H2O => 4-Aminobutanoate + Acetate in the cytosol. 4 acetamidobutyrate deacetylase (EC 3.5.1.63), no gene assigned.
- H+ + Ammonium hydroxide <=> H2O + Ammonium in the cytosol. NH4OH dissociation, no gene assigned.

Aminosugars metabolism
- N-Acetyl-D-glucosamine 6-phosphate <=> N-Acetyl-D-glucosamine 1-phosphate in the cytosol. Phosphoacetylglucosamine mutase (EC 5.4.2.3), encoded by ACHFPADA_03109.

Alternate Carbon, Butanediol Metabolism
- R Acetoin + CoA + NAD+ => Acetaldehyde + Acetyl-CoA + H+ + NADH in the cytosol. Acetoin dehydrogenase, encoded by ACHFPADA_01916.

Selenoamino acid metabolism
- ATP + H+ + Selenate => Adenylylselenate + Diphosphate in the cytosol. Selenate adenylyltransferase (EC 2.7.7.4), no gene assigned.
- Adenylylselenate + ATP => 3'-Phosphoadenylylselenate + ADP + H+ in the cytosol. Adenylyl-selenate kinase (EC 2.7.1.25), no gene assigned.

Phosphonate and phosphinate metabolism
- 2-Aminoethylphosphonate + Pyruvate <=> L-Alanine + Phosphonoacetaldehyde + H+ in the cytosol. 2 aminoethylphosphonate pyruvate transaminase, no gene assigned.
- H2O + Phosphonoacetaldehyde => Acetaldehyde + Phosphate in the cytosol. Phosphonoacetaldehyde hydrolase, encoded by ACHFPADA_00411.

Purine metabolism (De novo)
- 5-amino-1-(5-phospho-D-ribosyl)imidazole + ATP + CO2 + H2O => 5-amino-1-(5-phospho-D-ribosyl)imidazole-4-carboxylate + ADP + 2 H+ + Phosphate in the cytosol. Phosphoribosylaminoimidazole carboxylase  ATP dependent, no gene assigned.
- ATP + Glycine + 5-Phospho-beta-D-ribosylamine <=> ADP + N1-(5-Phospho-D-ribosyl)glycinamide + H+ + Phosphate in the cytosol. Phosphoribosylamine---glycine ligase (EC 6.3.4.13), no gene assigned.

IMP Biosynthesis
- 5-amino-1-(5-phospho-D-ribosyl)imidazole + CO2 <=> 5-amino-1-(5-phospho-D-ribosyl)imidazole-4-carboxylate + H+ in the cytosol. Phosphoribosylaminoimidazole carboxylase (EC 4.1.1.21), encoded by ACHFPADA_03419 and ACHFPADA_03420.

Lysine degradation
- H2O + (S)-Methylmalonate semialdehyde + NAD+ <=> 2 H+ + Methylmalonate + NADH in the cytosol. ALDH_1, no gene assigned.

Urea cycle/amino group metabolism
- L-Arginine + H2O => Ornithine + Urea in the cytosol. Arginase (EC 3.5.3.1), encoded by ACHFPADA_01539 or ACHFPADA_01979.

Alternate Carbon and Nitrogen source, Ectoine Metabolism
- L-Aspartate 4-semialdehyde + H2O + NADP+ => L-Aspartate + 2 H+ + NADPH in the cytosol. L aspartate semialdehyde dehydrogenase  NADP, encoded by ACHFPADA_03661.

arsenate detoxification II
- Arsenate + Reduced thioredoxin + 2 H+ => Arsenite + H2O + Oxidized thioredoxin in the cytosol. Arsenate reductase (thioredoxin) (EC 1.20.4.1, 1.20.4.4), encoded by ACHFPADA_03408.

Cell Envelope Biosynthesis, Cellulose Metabolism
- Cellobiose + H2O => 2 D-Glucose in the periplasm. Beta glucosidase  periplasmic, encoded by ACHFPADA_03628.

Alternate Carbon and Nitrogen source, Nucleotide Metabolism
- 3-Ureidoisobutyrate + H2O + 2 H+ => L-3-Amino-isobutanoate + CO2 + Ammonium in the cytosol. Beta ureidopropionase, encoded by ACHFPADA_00873.

Aromatic Compound degradation
- Benzyl alcohol + NAD+ <=> Benzaldehyde + H+ + NADH in the cytosol. Benzyl alcohol dehydrogenase (EC 1.1.1.1, 1.1.1.21, 1.1.1.90), no gene assigned.
- 4-Hydroxy-benzyl alcohol [periplasm] + Menaquinone 8 [cytosol] => 4-Hydroxybenzaldehyde [periplasm] + Menaquinol 8 [cytosol]. P-cresol methylhydroxylase / 4-hydroxybenzyl alcohol dehydrogenase(membrane bound, enzyme), no gene assigned.

ROS Detoxification
- 2 Hydrogen peroxide => 2 H2O + O2 in the cytosol. Catalase (EC 1.11.1.21, 1.11.1.6), encoded by ACHFPADA_00240 or ACHFPADA_00368 or ACHFPADA_03153.
- 2 H+ + 2 Superoxide anion => Hydrogen peroxide + O2 in the cytosol. Superoxide dismutase (EC 1.15.1.1), encoded by ACHFPADA_03623.

Carbon metabolism
- Carbon monoxide + 2 Oxidized ferredoxin + H2O <=> CO2 + 2 Reduced ferredoxin + 2 H+ in the cytosol. MNXR26399, no gene assigned.

Sulfite metabolism
- Hydrogen cyanide + Thiosulfate => H+ + Sulfite + Thiocyanate in the cytosol. Cyanide sulfurtransferase (EC 2.8.1.1), encoded by ACHFPADA_01168 or ACHFPADA_01430 or ACHFPADA_02496 or ACHFPADA_03190.
- Mercaptopyruvate + Sulfite => Pyruvate + Thiosulfate in the cytosol. 3-Mercaptopyruvate:Cyanide Sulfurtransferase, no gene assigned.

Membrane bioenergetics
- 2 H+ [cytosol] + Menaquinol 7 [cytosol] + 0.5 O2 [cytosol] => H2O [cytosol] + 2 H+ [extracellular space] + Menaquinone 7 [cytosol]. Menaquinol oxidase  71 protons, no gene assigned.
- FMN C17H19N4O9P + H+ + NADPH => Flavin mononucleotide reduced C17H21N4O9P + NADP+ in the cytosol. FMN reductase  NADPH dependent, no gene assigned.

Phenylacetyl-CoA pathway
- 1,2-Dihydroxy-1,2-dihydrophenylacetyl-CoA + CoA + 2 H2O => (3S)-3-Hydroxyadipyl-CoA + Acetyl-CoA + Hydrogen + H+ in the cytosol. 1,2-Dihydroxy-1,2-dihydrophenylacetyl-CoA Hydratase/Isomerase/Ketothiolase complex, encoded by ACHFPADA_02345 and ACHFPADA_02894 and ACHFPADA_02897.
- (3S)-3-Hydroxyadipyl-CoA => Hydrogen + 3-Oxoadipyl-CoA in the cytosol. 3-hydroxyadipyl-CoA dehydrogenase, no gene assigned.

Riboflavin metabolism
- GTP + 3 H2O => 2 5 Diamino 6 hydroxy 4 5 phosphoribosylamino pyrimidine + Formate + 2 H+ + Diphosphate in the cytosol. GTP cyclohydrolase II, encoded by ACHFPADA_02861 or ACHFPADA_03187.
- 2 5 Diamino 6 hydroxy 4 5 phosphoribosylamino pyrimidine + H2O + H+ => 5-Amino-6-(5'-phosphoribosylamino)uracil + Ammonium in the cytosol. Diaminohydroxyphosphoribosylaminopyrimidine deaminase, encoded by ACHFPADA_02859.

Inositol Metabolism
- D-2,3-Diketo 4-deoxy-epi-inositol + H2O => 2-Deoxy-5-keto-D-gluconic acid + H+ in the cytosol. D-2,3-Diketo 4-deoxy-epi-inositol dehydratase (EC 3.7.1), encoded by ACHFPADA_00079 and ACHFPADA_00080.
- CoA + Malonate semialdehyde + NAD+ => Acetyl-CoA + CO2 + NADH in the cytosol. Methylmalonate-semialdehyde dehydrogenase (malonic semialdehyde) (EC 1.2.1.18, 1.2.1.27), encoded by ACHFPADA_00078 or ACHFPADA_00798.

Methane metabolism
- Formate + NAD+ => CO2 + NADH in the cytosol. Formate dehydrogenase (EC 1.2.1.2), encoded by ACHFPADA_01218.

Cholesterol metabolism
- Farnesyl diphosphate + Isopentenyl diphosphate => Geranylgeranyl diphosphate + Diphosphate in the cytosol. Farnesyltranstransferase (EC 2.5.1.29), encoded by ACHFPADA_01133.

Glucan Metabolism
- Beta-1,3/1,4-glucan (Barley, n=4, Glc beta1->3,4 Glc) + 3 H2O => 4 D-Glucose in the cytosol. Glucan hydrolysis by beta-1,4- and beta-1,3 glucosidase, encoded by ACHFPADA_00386 or ACHFPADA_02096.
- Beta-1,3/1,4-glucan (Barley, n=6, Glc beta1->3,4 Glc) + 5 H2O => 6 D-Glucose in the cytosol. Glucan hydrolysis by beta-1,4- and beta-1,3 glucosidase, encoded by ACHFPADA_00386 or ACHFPADA_02096.

Putative Transporters
- 4-Aminobutanoate [cytosol] + L-Glutamate [extracellular space] <=> 4-Aminobutanoate [extracellular space] + L-Glutamate [cytosol]. 4-aminobutyrate/glutamate antiport, encoded by ACHFPADA_01933.

Photorespiration/Glyoxylate Degredation
- Glyoxylate + H+ + NADH + Ammonium => Glycine + H2O + NAD+ in the cytosol. Gylcine dehydrogenase (deamidating), encoded by ACHFPADA_00571.

Purine metabolism
- Guanosine + H2O => Guanine + D-Ribose in the cytosol. Ribosylpyrimidine nucleosidase (EC 3.2.2.1, 3.2.2.8), encoded by ACHFPADA_02128.
- ATP + IDP <=> ADP + ITP in the cytosol. Nucleoside diphosphate kinase  ATPIDP (EC 2.7.4.6), encoded by ACHFPADA_01237.

Glutathione metabolism
- 2 Reduced glutathione + Hydrogen peroxide => Oxidized glutathione + 2 H2O in the cytosol. Glutathione peridoxase (EC 1.11.1.9), encoded by ACHFPADA_01306.

Aromatic Compounds Degradation, Toluene Pathway
- 4-Hydroxy-2-oxohexanoic acid => Propanal + Pyruvate in the cytosol. 4-hydroxy-2-oxopentanoate aldolase(p-xylene) (EC 4.1.2.n4, 4.1.3.39, 4.1.3.43), no gene assigned.

Heme Degradation
- 5 H+ + 3 NADPH + 3 O2 + Protoheme => Biliverdin cytosol + Carbon monoxide + Fe2+ + 3 H2O + 3 NADP+ in the cytosol. Heme oxygenase 1 (EC 1.14.99.3), encoded by ACHFPADA_03239.

Amino acid metabolism: Valine, Leucine and Isoleucine biosynthesis
- (S)-2-Aceto-2-hydroxybutanoate => (R)-3-Hydroxy-3-methyl-2-oxopentanoate in the cytosol. Ketol-acid reductoisomerase, encoded by ACHFPADA_01759.
- (R)-3-Hydroxy-3-methyl-2-oxopentanoate + H+ + NADPH => (R)-2,3-Dihydroxy-3-methylpentanoate + NADP+ in the cytosol. Ketol-acid reductoisomerase, (R)-2,3-Dihydroxy-3-methylpentanoate forming, encoded by ACHFPADA_01759.

Fatty acid elongation
- Acetyl-CoA + 20 H+ + 7 Malonyl CoA + 14 NADPH => 7 CO2 + 8 CoA + 6 H2O + Hexadecanoate (n-C16:0) + 14 NADP+ in the cytosol. B-ketoacyl synthetase (palmitate, n-C16:0) (EC 2.3.1.41, 2.3.1.85), encoded by ACHFPADA_01360 or (ACHFPADA_01360 and ACHFPADA_03725) or (ACHFPADA_01360 and ACHFPADA_01554 and ACHFPADA_03725).

Channel-type facilitator
- H+ [extracellular space] + Potassium [cytosol] => H+ [cytosol] + Potassium [extracellular space]. Potassium transport out via proton antiport, encoded by ACHFPADA_02572 or ACHFPADA_02575 or ACHFPADA_02576.
- Zinc [extracellular space] => Zinc [cytosol]. Cation Diffusion Facilitator (Cdf) Tcdb:2.A.4.2.3, encoded by ACHFPADA_00067 or ACHFPADA_02266.

Laminarine Metabolism
- H2O + Laminaribiose => 2 D-Glucose in the cytosol. Laminaribiase, encoded by ACHFPADA_00386 or ACHFPADA_02096.

Mannan Metabolism
- H2O + Mannotriose (beta-1,4) => D-Mannose + Mannobiose (beta-1,4) in the cytosol. Mannase, no gene assigned.
- H2O + Mannobiose (beta-1,4) => 2 D-Mannose in the cytosol. Mannase, no gene assigned.

Energy Production and Conversion
- L-Malate + Menaquinone 7 => Menaquinol 7 + Oxaloacetate in the cytosol. Malate dehydrogenase (menaquinone 7 as acceptor), encoded by ACHFPADA_00659.
- ATP + D-Ribulose => ADP + D-Ribulose 5-phosphate + H+ in the cytosol. D-ribulokinase (reversible), no gene assigned.

Terpenoid backbone biosynthesis
- 2-C-methyl-D-erythritol 2,4-cyclodiphosphate + NADPH => 1-hydroxy-2-methyl-2-(E)-butenyl 4-diphosphate + H2O + NADP+ in the cytosol. 2C-methyl-D-erythritol 2,4 cyclodiphosphate dehydratase, no gene assigned.

Cofactor and Prosthetic Group Biosynthesis, Terpenoid backbone biosynthesis
- 2-C-methyl-D-erythritol 4-phosphate + CTP + H+ => 4-(cytidine 5'-diphospho)-2-C-methyl-D-erythritol + Diphosphate in the cytosol. 2-C-methyl-D-erythritol 4-phosphate cytidylyltransferase, no gene assigned.

Cofactor biosynthesis: Folate biosynthesis
- 2 H+ + 5,10-Methylenetetrahydrofolate + NADPH => 5-Methyltetrahydrofolate + NADP+ in the cytosol. 5, 10 methylenetetrahydrofolate reductase NADPH (EC 1.5.1.20), no gene assigned.

Nicotinate and nicotinamide metabolism
- H+ + Nicotinate + 5-Phospho-alpha-D-ribose 1-diphosphate <=> Nicotinate D-ribonucleotide + Diphosphate in the cytosol. NAPRTase (rev) (EC 2.4.2.11), encoded by ACHFPADA_01006.

beta-Alanine metabolism
- L-Carnosine + H2O => Beta-Alanine + L-Histidine in the cytosol. Nalpha-(beta-alanyl)-L-histidine hydrolase IR, encoded by ACHFPADA_01163.

Biomass and maintenance functions
- ATP + H2O => ADP + H+ + Phosphate in the cytosol. Nucleoside-triphosphatase (ATP) (EC 3.6.1.15, 3.6.1.3, 3.6.1.5, 3.6.1.8, 3.6.3.1, 3.6.3.10, 3.6.3.11, 3.6.3.12, 3.6.3.14, 3.6.3.15, 3.6.3.16, 3.6.3.17, 3.6.3.18, 3.6.3.19, 3.6.3.2, 3.6.3.20, 3.6.3.21, 3.6.3.22, 3.6.3.23, 3.6.3.24, 3.6.3.25, 3.6.3.26, 3.6.3.27, 3.6.3.28, 3.6.3.29, 3.6.3.3, 3.6.3.30, 3.6.3.31, 3.6.3.32, 3.6.3.33, 3.6.3.34, 3.6.3.35, 3.6.3.36, 3.6.3.37, 3.6.3.38, 3.6.3.39, 3.6.3.4, 3.6.3.40, 3.6.3.41, 3.6.3.42, 3.6.3.43, 3.6.3.44, 3.6.3.46, 3.6.3.47, 3.6.3.48, 3.6.3.49, 3.6.3.5, 3.6.3.50, 3.6.3.51, 3.6.3.52, 3.6.3.53, 3.6.3.54, 3.6.3.6, 3.6.3.7, 3.6.3.8, 3.6.3.9, 3.6.4.1, 3.6.4.10, 3.6.4.11, 3.6.4.12, 3.6.4.13, 3.6.4.2, 3.6.4.3, 3.6.4.4, 3.6.4.5, 3.6.4.6, 3.6.4.7, 3.6.4.8, 3.6.4.9), encoded by ACHFPADA_03306 or ACHFPADA_03493.
- ATP + H2O => ADP + H+ + Phosphate in the cytosol. ATP maintenance requirement (EC 3.6.1.15, 3.6.1.3, 3.6.1.5), no gene assigned.

Aromatic Acid Breakdown
- 5-Carboxy-2-oxohept-3-enedioate + H+ => 2-Hydroxyhepta-2-4-dienedioate + CO2 in the cytosol. OPET decarboxylase, encoded by ACHFPADA_01748.

D-Arginine and D-ornithine metabolism
- Ornithine => D-Ornithine in the cytosol. ORNR, no gene assigned.

Gluconeogenesis
- H+ + Lipoamide + Pyruvate => S-Acetyldihydrolipoamide + CO2 in the cytosol. Pyruvate dehydrogenase (lipoamide) (EC 1.2.4.1), encoded by (ACHFPADA_01365 and ACHFPADA_01396) or (ACHFPADA_01118 and ACHFPADA_01365 and ACHFPADA_01396).
- S-Acetyldihydrolipoamide + CoA <=> Acetyl-CoA + Dihydrolipoamide in the cytosol. Pyruvate dehydrogenase (dihydrolipoamide) reversible (EC 2.3.1.12, 2.3.1.168), encoded by ACHFPADA_01396 or ACHFPADA_01585 or ACHFPADA_02892.

Aromatic Compounds Degradation, Phenylacetyl CoA Catabolom
- H2O + Phenethylamine + Pyrroloquinoline-quinone => Ammonium + Phenylacetaldehyde + Reduced pyrroloquinoline-quinone in the periplasm. Phenethylamine pqq  oxidoreductase  deaminating, no gene assigned.

Glyoxylate Biosynthesis
- L 1 Pyrroline 3 hydroxy 5 carboxylate + H2O + H+ <=> L 4 Hydroxyglutamate semialdehyde in the cytosol. PHCHGS, no gene assigned.

Phenylalanine, tyrosine and tryptophan biosynthesis
- L-Phenylalanine <=> D-phenylalanine + 2 H+ in the cytosol. Phenylalanine racemase, no gene assigned.
- 3-Dehydroshikimate + H+ + NADH => NAD+ + Shikimate in the cytosol. SKDH_1, no gene assigned.

Aromatic Compounds Degradation, Homogentisate pathway
- O2 + L-Phenylalanine + Tetrahydromonapterin => Dihydromonapterin + H2O + L-Tyrosine in the cytosol. L Phenylalanine tetrahydrobiopterinoxygen oxidoreductase  Tetrahydromonapterin, no gene assigned.

Pantothenate and CoA biosynthesis
- H+ + N-Pantothenoylcysteine <=> CO2 + Pantetheine in the cytosol. PNCDC_1, no gene assigned.

Inorganic polyphosphates metabolism
- 47 GDP + Polyphosphate 50 => 47 GTP + Inorganic triphosphate in the cytosol. Polyphosphate utilization  GDP dependent, no gene assigned.
- 47 ATP + Inorganic triphosphate <=> 47 ADP + Polyphosphate 50 in the cytosol. Polyphosphate kinase  PolyP synthesis, no gene assigned.

CoA Biosynthesis
- D-4'-Phosphopantothenate + ATP + L-Cysteine => N-((R)-4-Phosphopantothenoyl)-L-cysteine + AMP + H+ + Diphosphate in the cytosol. 4'-Phosphopantothenate:L-cysteine ligase (EC 6.3.2.5), encoded by ACHFPADA_03327.

Translation
- Alpha-D-Ribose 5-phosphate + Uracil => H2O + Pseudouridine 5 phosphate in the cytosol. Pseudouridylate synthase, encoded by ACHFPADA_00917 or ACHFPADA_01153.

Pyridoxine Metabolism
- 2 Hydrogen peroxide + Pyridoxamine => 2 H2O + Ammonium + 0.5 O2 + Pyridoxal in the cytosol. Pyridoxal oxidase (EC 1.4.3.5), encoded by ACHFPADA_01340.

Oxidoreduction of electron transfer metabolites
- H+ + NADPH + Succinyl-CoA <=> CoA + NADP+ + Succinic semialdehyde in the cytosol. Succinyl-coA reductase (NADPH) (EC 1.2.1.76), encoded by ACHFPADA_00600.

MAL transport
- L-Malate [cytosol] + Succinate [extracellular space] <=> L-Malate [extracellular space] + Succinate [cytosol]. SUCMALt, no gene assigned.

Thiamine metabolism
- H2O + Thiamin => 4-Amino-5-hydroxymethyl-2-methylpyrimidine + 4-Methyl-5-(2-hydroxyethyl)-thiazole + H+ in the cytosol. Thiaminase (EC 3.5.99.2), no gene assigned.

Aminosugar metabolism
- H2O + UDP-N-acetyl-D-glucosamine <=> N-Acetyl-D-mannosamine + H+ + UDP in the cytosol. UDP-N-acetyl-D-glucosamine 2-epimerase (Hydrolysis) (EC 3.2.1.183, 5.1.3.14, 5.1.3.7), encoded by ACHFPADA_02954 or ACHFPADA_03441.

Cell Wall/Membrane/Envelope Metabolism
- Phosphoenolpyruvate + UDP-N-acetyl-D-glucosamine => Phosphate + UDP-N-acetyl-3-O-(1-carboxyvinyl)-D-glucosamine in the cytosol. UDP-N-acetylglucosamine 1-carboxyvinyltransferase, encoded by ACHFPADA_01715.
- Undecaprenyl-diphospho-N-acetylmuramoyl-L-alanyl-gamma-D-glutamyl-L-lysyl-D-alanyl-D-alanine + UDP-N-acetyl-D-glucosamine <=> Undecaprenyl-diphospho-N-acetylmuramoyl-(N-acetylglucosamine)-L-alanyl-gamma-D-glutamyl-L-lysyl-D-alanyl-D-alanine + UDP + H+ in the cytosol. UDP-N-acetylglucosamine-N-acetylmuramyl-(pentapeptide)pyrophosphoryl-undecaprenol N-acetylglucosamine transferase, no gene assigned.

Peptidoglycan Metabolism
- Undecaprenyl-diphospho-N-acetylmuramoyl-L-alanyl-gamma-D-glutamyl-L-lysyl-D-alanyl-D-alanine + UDP-N-acetyl-D-glucosamine => H+ + Undecaprenyl-diphospho-N-acetylmuramoyl-(N-acetylglucosamine)-L-alanyl-gamma-D-glutamyl-L-lysyl-D-alanyl-D-alanine + UDP in the cytosol. UDP-N-acetylglucosamine-N-acetylmuramyl-(pentapeptide)pyrophosphoryl-undecaprenol N-acetylglucosamine transferase (EC 2.4.1.227), encoded by ACHFPADA_01144.

Nucleotides and nucleic acids
- 2 H2O + O2 + Urate => Allantoin + CO2 + Hydrogen peroxide in the cytosol. Uricase (EC 1.7.3.3), encoded by ACHFPADA_03682.